Cardiolipin Biosynthesis CL(i-12:0/i-20:0/a-17:0/i-12:0)[rac] (SMP0527560, PW555898)

Organism: Mus musculus
Category: Metabolite Pathway / Metabolic
Propagated by homology from PW500658

Description:
Cardiolipin (CL) is an important component of the inner mitochondrial membrane where it constitutes about 20% of the total lipid composition. It is essential for the optimal function of numerous enzymes that are involved in mitochondrial energy metabolism (Wikipedia). Cardiolipin biosynthesis occurs mainly in the mitochondria, but there also exists an alternative synthesis route for CDP-diacylglycerol that takes place in the endoplasmic reticulum. This second route may supplement this pathway. All membrane-localized enzymes are coloured dark green in the image. First, dihydroxyacetone phosphate (or glycerone phosphate) from glycolysis is used by the cytosolic enzyme glycerol-3-phosphate dehydrogenase [NAD(+)] to synthesize sn-glycerol 3-phosphate. Second, the mitochondrial outer membrane enzyme glycerol-3-phosphate acyltransferase esterifies an acyl-group to the sn-1 position of sn-glycerol 3-phosphate to form 1-acyl-sn-glycerol 3-phosphate (lysophosphatidic acid or LPA). Third, the enzyme 1-acyl-sn-glycerol-3-phosphate acyltransferase converts LPA into phosphatidic acid (PA or 1,2-diacyl-sn-glycerol 3-phosphate) by esterifying an acyl-group to the sn-2 position of the glycerol backbone. PA is then transferred to the inner mitochondrial membrane to continue cardiolipin synthesis. Fourth, magnesium-dependent phosphatidate cytidylyltransferase catalyzes the conversion of PA into CDP-diacylglycerol. Fifth, CDP-diacylglycerol--glycerol-3-phosphate 3-phosphatidyltransferase synthesizes phosphatidylglycerophosphate (PGP). Sixth, phosphatidylglycerophosphatase and protein-tyrosine phosphatase dephosphorylates PGP to form phosphatidylglycerol (PG). Last, cardiolipin synthase catalyzes the synthesis of cardiolipin by transferring a phosphatidyl group from a second CDP-diacylglycerol to PG. It requires a divalent metal cation cofactor.

Reactions among these elements:
1. Dihydroxyacetone phosphate + NADH => Glycerol 3-phosphate + NAD; catalyst: Glycerol-3-phosphate dehydrogenase [NAD(+)], cytoplasmic (Gpd1)
2. Isododecanoyl-CoA + Glycerol 3-phosphate => Coenzyme A + LysoPA(i-12:0/0:0); catalyst: Glycerol-3-phosphate acyltransferase
3. LysoPA(i-12:0/0:0) + Isoeicosanoyl-CoA => PA(i-12:0/i-20:0) + Coenzyme A; catalyst: 1-Acyl-sn-glycerol-3-phosphate acyltransferase epsilon
4. Cytidine triphosphate + PA(i-12:0/i-20:0) => Pyrophosphate + CDP-DG(i-12:0/i-20:0); catalyst: Phosphatidate cytidylyltransferase 2
5. CDP-DG(i-12:0/i-20:0) + Glycerol 3-phosphate => PGP(i-12:0/i-20:0) + Cytidine monophosphate; catalyst: CDP-diacylglycerol--glycerol-3-phosphate 3-phosphatidyltransferase, mitochondrial

Proteins:
Glycerol-3-phosphate dehydrogenase [NAD(+)], cytoplasmic (Gpd1, P13707); Glycerol-3-phosphate dehydrogenase [NAD(+)], cytoplasmic (Gpd1, Q5DTS5); 1-Acyl-sn-glycerol-3-phosphate acyltransferase epsilon (Agpat5, Q9D1E8); 1-acyl-sn-glycerol-3-phosphate acyltransferase epsilon (Agpat5, Q8CGN6); Phosphatidate cytidylyltransferase 2 (Cds2, Q99L43); Phosphatidate cytidylyltransferase 2 (Cds2, Q6NSU1); CDP-diacylglycerol--glycerol-3-phosphate 3-phosphatidyltransferase, mitochondrial (Pgs1, Q8BHF7); CDP-diacylglycerol--glycerol-3-phosphate 3-phosphatidyltransferase, mitochondrial (Pgs1, Q8R4R7); Phosphatidylglycerophosphatase and protein-tyrosine phosphatase 1 (Ptpmt1, Q66GT5); Phosphatidylglycerophosphatase and protein-tyrosine phosphatase 1 (Ptpmt1, Q9D622); Glycerol-3-phosphate acyltransferase; Cardiolipin synthase

Genes in the diagram:
Gpam, Crls1

Metabolites:
CDP-DG(a-17:0/i-12:0); CDP-DG(i-12:0/i-20:0); Coenzyme A; Cytidine monophosphate; Cytidine triphosphate; Dihydroxyacetone phosphate; Glycerol 3-phosphate; Hydrogen Ion; Isododecanoyl-CoA; Isoeicosanoyl-CoA; LysoPA(i-12:0/0:0); NAD; NADH; PA(i-12:0/i-20:0); PG(16:0/16:0); PGP(i-12:0/i-20:0); Phosphate; Pyrophosphate; Water

References:
PMID 3027100, PMID 3755721, PMID 3015943, PMID 1721057, PMID 16682971, PMID 16141072